# Ascorbate and aldarate metabolism - Streptomyces sp. BRB040
KEGG pathway stbr00053
Organism: Streptomyces sp. BRB040 (Prokaryotes > Bacteria > Actinomycetota > Streptomyces)
Genes are placed on KEGG's reference pathway by orthology. The organism may not use every step.
Only part of this genome's gene assignments is listed here.
Class: Metabolism > Carbohydrate metabolism

[Reactions]
UDP-glucose => UDP-glucuronate. UDP-glucose + H2O + 2 NAD+ <=> UDP-glucuronate + 2 NADH + 2 H+ (R00286, EC 1.1.1.22). Catalysed by UDPglucose 6-dehydrogenase: ABDE16_21795.
D-Glucuronolactone <=> D-Glucarate. D-Glucuronolactone + NAD+ + 2 H2O <=> D-Glucarate + NADH + H+ (R02957, EC 1.2.1.3). Catalysed by aldehyde dehydrogenase (NAD+): ABDE16_14395.
2,5-Dioxopentanoate <=> 2-Oxoglutarate. 2,5-Dioxopentanoate + NADP+ + H2O <=> 2-Oxoglutarate + NADPH + H+ (R00264, EC 1.2.1.3). Catalysed by aldehyde dehydrogenase (NAD+): ABDE16_14395.
